521097.5 (emmamglass/Bacterial_Pathogens_GENRE_Database): Terpenoid backbone biosynthesis
Organism: Capnocytophaga ochracea DSM 7271
11 reactions and 9 genes.
The model file names no subsystems; reactions are grouped by the subsystem or pathway that their identifiers have in BiGG, VMH, KEGG or MetaCyc, so a group may be only a fragment of its pathway.
Identifiers like piv:NCTC13079_00754 are KEGG genes, often of other species, which seem to stand in for this genome's matching genes.

1. (E)-4-hydroxy-3-methylbut-2-en-1-yl diphosphate reductase (rxn26481_c), EC 1.17.1.2
   1-Hydroxy-2-methyl-2-butenyl 4-diphosphate + NADH + H+ => H2O + NAD + DMAPP  (cytosol)
   Genes: piv:NCTC13079_00754

2. (2E,6E)-farnesyl diphosphate synthetase (rxn38135_c), EC 2.5.1.1
   Isopentenyldiphosphate + DMAPP => PPi + H+ + Geranyldiphosphate  (cytosol)
   Genes: coc:Coch_1844

3. (2E,6E)-farnesyl diphosphate synthase (rxn38104_c), EC 2.5.1.10
   Geranyldiphosphate + Isopentenyldiphosphate => Farnesyldiphosphate + PPi + H+  (cytosol)
   Genes: coc:Coch_1844

4. Trans,Trans-Farnesyl-Diphosphate:Isopentenyl-Diphosphate Farnesyltranstransferase (rxn38099_c), EC 2.5.1.29
   Isopentenyldiphosphate + Farnesyldiphosphate => Geranylgeranyl diphosphate + PPi + H+  (cytosol)
   Genes: coc:Coch_1844

5. (2E,6E)-Farnesyl-Diphosphate:Isopentenyl-Diphosphate Farnesyltranstransferase (Adding 5 Isopentenyl Units) (rxn09037_c), EC 2.5.1.90
   5 Isopentenyldiphosphate + Farnesyldiphosphate => Farnesylfarnesylgeraniol + 5 PPi + 5 H+  (cytosol)
   Genes: coc:Coch_2084

6. Isopentenylpyrophosphate Isomerase (rxn19936_c), EC 5.3.3.2
   Isopentenyldiphosphate <=> DMAPP  (cytosol)
   Genes: coc:Coch_2043

7. (E)-4-hydroxy-3-methylbut-2-en-1-yl diphosphate reductase (rxn19956_c), EC 1.17.1.2
   NADPH + H+ + 1-Hydroxy-2-methyl-2-butenyl 4-diphosphate => Isopentenyldiphosphate + H2O + NADP  (cytosol)
   Genes: piv:NCTC13079_00754

8. Di-Trans,Poly-Cis-Decaprenyl-Diphosphate:Isopentenyl-Diphosphate (rxn32376_c), EC 2.5.1.31
   trans,trans,cis-Geranylgeranyl diphosphate + 7 Isopentenyldiphosphate => 7 PPi + 7 H+ + Bactoprenyl diphosphate  (cytosol)
   Genes: coc:Coch_1356

9. Hydroxymethylglutaryl-Coa Reductase (rxn37685_c), EC 1.1.1.88
   2 NAD + CoA + Mevalonic acid <=> HMG-CoA + 2 NADH + 2 H+  (cytosol)
   Genes: ten:LPB136_08175 or coc:Coch_1037

10. CAAX protease (rxn16686_c), EC 3.4.22.-, 3.4.24.84
   S-Farnesyl protein + H2O <=> Peptide + Protein C-terminal S-farnesyl-L-cysteine  (cytosol)
   Genes: fac:FACI_IFERC01G1228

11. Atp:(R)-5-Diphosphomevalonate Carboxy-Lyase (Adding Atp; Isopentenyl-Diphosphate-Forming) (rxn00829_c), EC 4.1.1.33
   5-diphosphomevalonate + ATP => Isopentenyldiphosphate + ADP + Phosphate + CO2  (cytosol)
   Genes: coc:Coch_0497